Model Exported from COBRA Toolbox (NiravBhattLab/Agenti_AI_for_COBRA): Alternate Carbon Metabolism
Organism: Lactococcus cremoris subsp. cremoris MG1363
5 reactions.

1. Dihydroxyacetone phosphotransferase, EC 2.7.1.121
   Phosphoenolpyruvate + Dihydroxyacetone → Pyruvate + Dihydroxyacetone_phosphate  (cytoplasm)

2. deoxyribose phosphate aldolase, EC 4.1.2.4
   2 Deoxy D ribose 5 phosphate → Acetaldehyde + Glyceraldehyde 3 phosphate  (cytoplasm)

3. lactase, EC 3.2.1.108, 3.2.1.23
   H2O + Lactose → D_Glucose + D_Galactose  (cytoplasm)

4. mannitol 1 phosphate 5 dehydrogenase, EC 1.1.1.17
   NAD+ + D Mannitol 1 phosphate ⇌ H + Nicotinamide adenine dinucleotide reduced + D Fructose 6 phosphate  (cytoplasm)

5. ribokinase, EC 2.7.1.15
   ATP + D_Ribose → ADP + H + alpha D Ribose 5 phosphate  (cytoplasm)